iCTH669 (Wheaties91/ctherm_tsacch_coculture): tRNA charging
Organism: an organism or community that the file does not name
20 reactions and 21 genes.
The model file names no subsystems; reactions are grouped by the subsystem or pathway that their identifiers have in BiGG, VMH, KEGG or MetaCyc, so a group may be only a fragment of its pathway.

1. Tyrosyl-tRNA synthetase, EC 6.1.1.1
   ATP_c + tRNATyr_c + L Tyrosine c => AMP_c + PPi_c + L Tyrosyl tRNATyr c  (cytosol)
   Genes: GenBank_tyrosyl__tRNA_synthetase_Clo1313_1500
   Rhea 10220, 10221, 10222, 10223; KEGG R02918; MetaNetX MNXR39679

2. Alanyl-tRNA synthetase, EC 6.1.1.7
   L Alanine c + ATP_c + tRNAAla_c => L Alanyl tRNA c + AMP_c + PPi_c  (cytosol)
   Genes: GenBank_alanyl__tRNA_synthetase_Clo1313_0749
   Rhea 12540, 12541, 12542, 12543; KEGG R03038; MetaNetX MNXR39686

3. Arginyl-tRNA synthetase, EC 6.1.1.19
   L Arginine c + ATP_c + tRNAArg_c => AMP_c + L Arginyl tRNA c + PPi_c  (cytosol)
   Genes: GenBank_arginyl__tRNA_synthetase_Clo1313_2606
   Rhea 20301, 20302, 20303, 20304; KEGG R03646; MetaNetX MNXR48603

4. Asparaginyl-tRNA synthetase, EC 6.1.1.22
   L Asparagine c + ATP_c + tRNAAsn_c => AMP_c + Asn tRNAAsn c + PPi_c  (cytosol)
   Genes: GenBank_asparaginyl__tRNA_synthetase_Clo1313_2162
   Rhea 20301, 20302, 20303, 20304; KEGG R03646; MetaNetX MNXR48603

5. Cysteinyl-tRNA synthetase, EC 6.1.1.16
   ATP_c + L Cysteine c + tRNACys_c => AMP_c + L Cysteinyl tRNACys c + PPi_c  (cytosol)
   Genes: GenBank_cysteinyl__tRNA_synthetase_Clo1313_2723
   KEGG R03650; MetaNetX MNXR55176

6. Glutaminyl-tRNA synthetase, EC 6.1.1.18
   ATP_c + L Glutamine c + tRNAGln_c => AMP_c + Gln tRNAGln c + PPi_c  (cytosol)
   Genes: GenBank_glutaminyl__tRNA_synthetase_Clo1313_1301
   Rhea 20121, 20122, 20123, 20124; KEGG R03652; MetaNetX MNXR35885

7. Glycyl-tRNA synthetase, EC 6.1.1.14
   ATP_c + Glycine_c + tRNAGly_c => AMP_c + Glycyl tRNAGly c + PPi_c  (cytosol)
   Genes: GenBank_glycyl__tRNA_synthetase_Clo1313_0944
   Rhea 16013, 16014, 16015, 16016; KEGG R03654; MetaNetX MNXR48608

8. Histidyl-tRNA synthetase, EC 6.1.1.21
   ATP_c + L Histidine c + tRNAHis_c => AMP_c + L Histidyl tRNAHis c + PPi_c  (cytosol)
   Genes: GenBank_histidyl__tRNA_synthetase_Clo1313_0922
   Rhea 17313, 17314, 17315, 17316; KEGG R03655; MetaNetX MNXR48609

9. Isoleucyl-tRNA synthetase, EC 6.1.1.5
   ATP_c + L Isoleucine c + tRNAIle_c => AMP_c + L Isoleucyl tRNAIle c + PPi_c  (cytosol)
   Genes: GenBank_isoleucyl__tRNA_synthetase_Clo1313_1434
   Rhea 11060, 11061, 11062, 11063; KEGG R03656; MetaNetX MNXR48610

10. Leucyl-tRNA synthetase, EC 6.1.1.4
   ATP_c + L Leucine c + tRNALeu_c => AMP_c + L Leucyl tRNA c + PPi_c  (cytosol)
   Genes: GenBank_leucyl__tRNA_synthetase_Clo1313_1020
   Rhea 11688, 11689, 11690, 11691; KEGG R03657; MetaNetX MNXR48611

11. Lysyl-tRNA synthetase, EC 6.1.1.6
   ATP_c + L Lysine c + tRNALys_c => AMP_c + L Lysine tRNA Lys c + PPi_c  (cytosol)
   Genes: GenBank_lysyl__tRNA_synthetase_Clo1313_0403
   KEGG R03658; MetaNetX MNXR55679

12. Methionyl-tRNA synthetase, EC 6.1.1.10
   ATP_c + L Methionine c + tRNAMet_c => AMP_c + L Methionyl tRNA c + PPi_c  (cytosol)
   Genes: GenBank_methionyl__tRNA_synthetase_Clo1313_2754
   Rhea 13481, 13482, 13483, 13484; KEGG R03659; MetaNetX MNXR48613

13. Phenylalanyl-tRNA synthetase, EC 6.1.1.20
   ATP_c + L Phenylalanine c + tRNAPhe_c => AMP_c + L Phenylalanyl tRNAPhe c + PPi_c  (cytosol)
   Genes: GenBank_phenylalanyl__tRNA_synthetase,_beta_subunit_Clo1313_2017 or GenBank_phenylalanyl__tRNA_synthetase,_alpha_subunit_Clo1313_2018
   Rhea 19413, 19414, 19415, 19416; KEGG R03660; MetaNetX MNXR48614

14. Prolyl-tRNA synthetase, EC 6.1.1.15
   ATP_c + L Proline c + tRNAPro_c => AMP_c + PPi_c + L Prolyl tRNAPro c  (cytosol)
   Genes: GenBank_prolyl__tRNA_synthetase_Clo1313_0498
   Rhea 14305, 14306, 14307, 14308; KEGG R03661; MetaNetX MNXR39691

15. Seryl-tRNA synthetase, EC 6.1.1.11
   ATP_c + L Serine c + tRNASer_c => AMP_c + PPi_c + L Seryl tRNASer c  (cytosol)
   Genes: GenBank_seryl__tRNA_synthetase_Clo1313_0011
   Rhea 12292, 12293, 12294, 12295; KEGG R03662; MetaNetX MNXR48615

16. Threonyl-tRNA synthetase, EC 6.1.1.3
   ATP_c + L Threonine c + tRNAThr_c => AMP_c + PPi_c + L Threonyl tRNAThr c  (cytosol)
   Genes: GenBank_threonyl__tRNA_synthetase_Clo1313_1029
   Rhea 24624, 24625, 24626, 24627; KEGG R03663; MetaNetX MNXR48616

17. Tryptophanyl-tRNA synthetase, EC 6.1.1.2
   ATP_c + tRNATrp_c + L Tryptophan c => AMP_c + PPi_c + L Tryptophanyl tRNATrp c  (cytosol)
   Genes: GenBank_tryptophanyl__tRNA_synthetase_Clo1313_1537
   Rhea 24080, 24081, 24082, 24083; KEGG R03664; MetaNetX MNXR48617

18. Valyl-tRNA synthetase, EC 6.1.1.9
   ATP_c + tRNAVal_c + L Valine c => AMP_c + PPi_c + L Valyl tRNAVal c  (cytosol)
   Genes: GenBank_valyl__tRNA_synthetase_Clo1313_1902
   Rhea 10704, 10705, 10706, 10707; KEGG R03665; MetaNetX MNXR50045

19. Aspartyl-tRNA synthetase, EC 6.1.1.12, 6.1.1.23
   L Aspartate c + ATP_c + tRNAAsp_c => AMP_c + L Aspartyl tRNAAsp c + PPi_c  (cytosol)
   Genes: GenBank_aspartyl__tRNA_synthetase_Clo1313_0923 or GenBank_aspartyl__tRNA_synthetase_Clo1313_2307
   Rhea 19649, 19650, 19651, 19652; KEGG R05577; MetaNetX MNXR55086

20. Seryl-tRNA synthetase, EC 6.1.1.11
   ATP_c + H plus c + L Serine c + cpd15573_c => AMP_c + PPi_c + L Seryl tRNASec c  (cytosol)
   Genes: GenBank_seryl__tRNA_synthetase_Clo1313_0011
   KEGG R08218; MetaNetX MNXR60695